One subsystem of AGORA2 Salmonella enterica subsp enterica serovar Agona str 37 F 02, a genome-scale metabolic model of Salmonella enterica subsp enterica serovar Agona str 37 F 02, version 2.01: 226 reactions and 110 genes.

- ATP + H2O => ADP + H+ + phosphate in the cytosol. Demand for ATP, Cytosolic, no gene assigned.
- => DNA replication in the cytosol. DNA replication, encoded by SA37_RS17190 and unknown genes and (SA37_RS23980 or WP_001281271.1) and SA37_RS13345 and unknown gene and SA37_RS14830 and SA37_RS14085 and unknown gene and (SA37_RS24925 or WP_006645947.1) and SA37_RS26370 and unknown gene and SA37_RS24300 and (SA37_RS24310 or WP_000072046.1) and SA37_RS28055 and SA37_RS23635 and SA37_RS15620 and SA37_RS20635 and SA37_RS26025 and (SA37_RS24295 or WP_000059093.1) and SA37_RS28020 and unknown genes.
- => Protein biosynthesis in the cytosol. Protein biosynthesis, encoded by SA37_RS27880 and unknown gene and SA37_RS25275 and SA37_RS08120 and SA37_RS25285 and SA37_RS23340 and SA37_RS24555 and SA37_RS17690 and SA37_RS27870 and SA37_RS18990 and SA37_RS27355 and SA37_RS11660 and unknown gene and SA37_RS27060 and SA37_RS16220 and SA37_RS12290 and SA37_RS27385 and SA37_RS23350 and (SA37_RS27290 or WP_001285165.1) and SA37_RS09595 and SA37_RS11400 and SA37_RS27435 and SA37_RS09580 and SA37_RS27360 and SA37_RS12250 and SA37_RS27445 and SA37_RS26345 and SA37_RS08655 and SA37_RS07050 and SA37_RS27340 and SA37_RS08125 and SA37_RS10760 and SA37_RS27440 and SA37_RS27370 and SA37_RS27065 and SA37_RS11655 and SA37_RS11595 and SA37_RS05780 and SA37_RS14075 and (SA37_RS26785 or SA37_RS22775) and SA37_RS27365 and SA37_RS27395 and SA37_RS19905 and SA37_RS27350 and unknown gene and SA37_RS26445 and SA37_RS08140 and SA37_RS14575 and SA37_RS27400 and SA37_RS27430 and unknown gene and SA37_RS08130 and (SA37_RS14900 or SA37_RS06695) and SA37_RS25290 and SA37_RS25690 and SA37_RS27380 and SA37_RS27405 and SA37_RS08135 and SA37_RS05145 and SA37_RS27425 and SA37_RS24920 and (SA37_RS20640 or SA37_RS14905) and SA37_RS27415 and SA37_RS27375 and SA37_RS19910 and SA37_RS27450 and SA37_RS24290 and SA37_RS11395 and SA37_RS27420 and SA37_RS27390 and SA37_RS27320 and SA37_RS11600 and SA37_RS27410 and SA37_RS27330 and SA37_RS27875 and SA37_RS27335 and SA37_RS26710.
- => RNA transcription in the cytosol. RNA transcription, encoded by unknown gene and SA37_RS24895 and SA37_RS27865 and SA37_RS27860 and unknown gene and SA37_RS09590 and SA37_RS05140 and unknown gene and (SA37_RS24930 or WP_001120159.1) and (SA37_RS24285 or WP_000239725.1) and SA37_RS27325 and (WP_001031038.1 or SA37_RS11325) and SA37_RS18825.
Boundary reactions, cytosol, leaves the system: 4-Hydroxy-benzyl alcohol; 5-deoxyribose; 5-Methylthio-D-ribose; S-Adenosyl-4-methylthio-2-oxobutanoate; Hydroquinone; Sodium; Biotin; 5-Deoxyadenosine; [ThiS protein].
Boundary reactions, cytosol, both ways: 4,5-dihydroxy-2,3-pentanedione; Produced biomass; Peptidoglycan polymer (n-1 subunits); 5,6-Dimethylbenzimidazole; Sulfur; Thiocarboxy-[ThiS protein].
Boundary reactions, extracellular space, both ways: (S)-propane-1,2-diol; 1,5-Diaminopentane; 2-Dehydro-3-deoxy-D-gluconate; 2-Demethylmenaquinone 8; (3,4-dihydroxyphenyl)acetate; L-dopa; 3-Hydroxyphenylacetate; 4-Aminobutanoate; 5-Aminosalicylic Acid (Mesalamine); 5-Fluorouracil; 7-Aminoclonazepam; chenodeoxycholate; Acetate; N-Acetyl-5-Aminosalicylic Acid; Acetaldehyde; N-acetyl-D-glucosamine; N-Acetylisoniazid; N-acetylneuraminate; Adenine; Adenosine; Adenosylcobalamin; 2-Oxoglutarate; D-alanine; L-alanine; L-alanyl-L-aspartate; L-alanyl-L-glutamine; L-alanyl-L-glutamate; L-alanylglycine; L-alanyl-L-histidine; L-alanyl-L-leucine; L-alanyl-L-threonine; Allantoin; 7-Amino Nitrozepam; L-arabinose; Arabinotriose; Arbutin; L-arginine; L-aspartate; benzoate; Benzamide; calcium(2+); Cob(I)alamin; Cob(II)alamin; Cadmium; L-cysteinylglycine; Chloramphenicol; Cholate; Citrate; Chloride; Carbon dioxide; Co2+; L-Carnitine; cytosine; crotonobetaine; Cu2+; L-cysteine; Cytidine; Clonazepam; 2-deoxyadenosine; deoxycholic acid; Deoxycytidine; Gemcitabine; 2,2-Difluorodeoxyuridine; glycochenodeoxycholate; Deoxyguanosine; Deoxyinosine; Dimethyl sulfide; Dimethyl sulfoxide; Dopamine; 2-deoxy-D-ribose; Deoxyuridine; Ethanolamine; Ethanol; 5-Fluorocytosine; Fe2+; Fe3+; Ferrichrome; Formate; D-Fructose; L-Fucose 1-phosphate; L-fucose; Fumarate; D-Glucose 6-phosphate; D-Galactose; D-Galactarate; galactitol; D-Galacturonate; D-Glucosamine; gamma-butyrobetaine; glycolaldehyde; glycocholate; D-glucose; D-gluconate; D-glucarate(2-); D-glucuronate; L-glutamine; L-glutamate; Glycine; Glycyl-L-asparagine; Glycyl-L-aspartate; glycine betaine; Glycerol; Glycerol 3-phosphate; Gly-Cys; Glycyl-L-glutamine; Glycyl-L-glutamate; Glycylleucine; Glycyl-L-methionine; Glycylphenylalanine; Glycylproline; Glycyl-L-tyrosine; Guanosine; proton; Water; Hydrogen sulfide; Hexadecanoate (n-C16:0); Hg2+; L-histidine; Hypoxanthine; L-Idonate; L-isoleucine; myo-inositol; Inosine; Isoniazid; potassium; D-lactate; L-lactate; L-leucine; L-lysine; L-malate; Maltose; Maltohexaose; maltotriose; D-Mannose; D-Mannose 6-phosphate; mannotriose (beta-1,4); Melibiose; methanol; D-Methionine; L-methionine; L-methionyl-L-alanine; L-methionine-R-sulfoxide; L-Methionine Sulfoxide; magnesium; Mn2+; D-Mannitol; Menaquinone 8; Sodium; Nitrosochloramphenicol; Ammonium.
Boundary reactions, extracellular space, both ways: nickel; NMN; Nitrite; Nitrate; Nitrazepam, Benzalin, Neozepam; O2; Oxaloacetate; octadecanoate (n-C18:0); Ornithine; oxalate(2-); Lead; p-Cresol; L-phenylalanine; Protoheme; hydrogenphosphate; Pimelate; (R)-Pantothenate; Propionate; Diphosphate; Phenylpropanoate; L-proline; Putrescine; Pyruvate; D-ribose; L-Rhamnose; Salicin; D-glucitol; selenate; selenite; D-serine; L-serine; Siroheme; sulfate; Spermidine; Succinate; Sucrose; Taurine; taurocholate; taurochenodeoxycholate; Taurodeoxycholic acid; Thiamin; L-threonine; Thymidine; trimethylamine; Trimethylamine N-oxide; Trehalose; L-tryptophan; thiosulfate(2-); tetradecanoate (n-C14:0); L-tyrosine; uracil; Uridine; L-valine; Xanthine; xanthosine; aldehydo-D-xylose; Zinc.

Subsystem: Exchange/demand reaction